Pathway: Ascorbate and aldarate metabolism - Marinobacter sp. RI1
KEGG pathway mrx00053
Organism: Marinobacter sp. RI1 (Prokaryotes > Bacteria > other Gammaproteobacteria > Marinobacter)
Genes are placed on KEGG's reference pathway by orthology. The organism may not use every step.
Only part of this genome's gene assignments is listed here.
Class: Metabolism > Carbohydrate metabolism

Reactions:
- UDP-glucuronate <=> UDP-D-galacturonate (R01385, EC 5.1.3.6). Catalysed by UDP-glucuronate 4-epimerase: MspRI1_24820.

Modules complete in this genome:
- UDP-GlcA/GalA biosynthesis, UDP-Glc => UDP-GlcA => UDP-GalA (M00999)
